One subsystem of myb71 (jotech/gapseq), a genome-scale metabolic model of an organism or community that the file does not name: 3 reactions and 3 genes.

reaction | equation | compartment | EC | gene rule | PMID
ATP:D-glucosamine 6-phosphotransferase | ATP + GLUM -> H+ + ADP + D-Glucosamine phosphate | cytosol | 2.7.1.1, 2.7.1.2 | MYb71_1_2077 or MYb71_2_1613 | -
N-Acetyl-D-glucosamine-6-phosphate amidohydrolase | H2O + N-Acetyl-D-glucosamine 6-phosphate -> Acetate + D-Glucosamine phosphate | cytosol | 3.5.1.25 | MYb71_1_1950 | -
N-Acetyl-D-galactosamine 6-phosphate amidohydrolase | H2O + N-Acetyl-D-galactosamine 6-phosphate <-> Acetate + D-Galactosamine 6-phosphate | cytosol | 3.5.1.25 | MYb71_1_1950 | -

Subsystem: chitin derivatives degradation